One subsystem of Soybean_GSMM (LucianaMartins26/DielModels), a genome-scale metabolic model of an organism or community that the file does not name: 6 reactions and 5 genes.
The model file names no subsystems; reactions are grouped by the subsystem or pathway that their identifiers have in BiGG, VMH, KEGG or MetaCyc, so a group may be only a fragment of its pathway.

reaction | equation | compartment | EC | gene rule | PMID
ent-kaurene 19-hydroxylase | ent-kaurene + NADPH + oxygen + H+ → ent-kaurenol + NADP+ + H2O | cytosol | - | GN7V-64965 or GN7V-60029 or GN7V-61375 | -
ent-kaurenol 19-dehydrogenase | ent-kaurenol + NADPH + oxygen + H+ → ent-kaurenal + NADP+ + 2 H2O | cytosol | - | GN7V-64965 or GN7V-60029 or GN7V-61375 | -
ent-kaurenal 19-hydroxylase | ent-kaurenal + NADPH + oxygen → ent-kaur-16-en-19-oate + NADP+ + H2O | cytosol | - | GN7V-64965 or GN7V-60029 or GN7V-61375 | -
ent-kaurenoate monooxygenase | ent-kaur-16-en-19-oate + NADPH + oxygen + H+ → ent-7α-hydroxykaur-16-en-19-oate + NADP+ + H2O | cytosol | - | GN7V-42094 or GN7V-44203 | -
ent-7α-hydroxykaur-16-en-19-oate monooxygenase | ent-7α-hydroxykaur-16-en-19-oate + NADPH + oxygen + H+ → gibberellin A12-aldehyde + NADP+ + 2 H2O | cytosol | - | GN7V-42094 or GN7V-44203 | -
GA12-aldehyde monooxygenase | gibberellin A12-aldehyde + NADPH + oxygen → gibberellin A12 + NADP+ + H2O | cytosol | - | GN7V-42094 or GN7V-44203 | -

Genes: GN7V-64965, GN7V-60029, GN7V-61375, GN7V-42094, GN7V-44203

Subsystem: GA12 biosynthesis